Pathway: Biosynthesis of secondary metabolites - Rufibacter radiotolerans (part 1 of 3)
KEGG pathway ruf01110
Organism: Rufibacter radiotolerans (Prokaryotes > Bacteria > Bacteroidota > Rufibacter)
Projected from a reference pathway through KEGG orthologs, so not all of it need apply to this organism.
Only part of this genome's gene assignments is listed here.
Class: Pathway map

## Heme biosynthesis, plants and bacteria, glutamate => heme (module M00121, complete in this genome)
1. L-Glutamate <=> L-Glutamyl-tRNA(Glu). tRNA(Glu) + L-Glutamate + ATP <=> L-Glutamyl-tRNA(Glu) + Diphosphate + AMP (R05578, EC 6.1.1.17). Catalysed by glutamyl-tRNA synthetase: TH63_17480.
2. L-Glutamyl-tRNA(Glu) <=> (S)-4-Amino-5-oxopentanoate. L-Glutamyl-tRNA(Glu) + NADPH + H+ <=> (S)-4-Amino-5-oxopentanoate + tRNA(Glu) + NADP+ (R04109, EC 1.2.1.70). Catalysed by glutamyl-tRNA reductase: TH63_04775, TH63_16960.
3. (S)-4-Amino-5-oxopentanoate <=> 5-Aminolevulinate. 5-Aminolevulinate <=> (S)-4-Amino-5-oxopentanoate (R02272, EC 5.4.3.8). Catalysed by glutamate-1-semialdehyde 2,1-aminomutase: TH63_05700.
4. 5-Aminolevulinate <=> Porphobilinogen. 2 5-Aminolevulinate <=> Porphobilinogen + 2 H2O (R00036, EC 4.2.1.24). Catalysed by porphobilinogen synthase: TH63_15855.
5. Porphobilinogen <=> Hydroxymethylbilane. 4 Porphobilinogen + H2O <=> Hydroxymethylbilane + 4 Ammonia (R00084, EC 2.5.1.61). Catalysed by hydroxymethylbilane synthase: TH63_02295.
6. Hydroxymethylbilane <=> Uroporphyrinogen III. Hydroxymethylbilane <=> Uroporphyrinogen III + H2O (R03165, EC 4.2.1.75). Catalysed by uroporphyrinogen-III synthase: TH63_18820.
7. Uroporphyrinogen III <=> Coproporphyrinogen III. Uroporphyrinogen III <=> Coproporphyrinogen III + 4 CO2 (R03197, EC 4.1.1.37). Catalysed by uroporphyrinogen decarboxylase: hemE (TH63_03185).
8. Coproporphyrinogen III <=> Protoporphyrinogen IX. Coproporphyrinogen III + Oxygen <=> Protoporphyrinogen IX + 2 CO2 + 2 H2O (R03220, EC 1.3.3.3). Catalysed by coproporphyrinogen III oxidase: TH63_07385. Alternatively: Coproporphyrinogen III + 2 S-Adenosyl-L-methionine <=> Protoporphyrinogen IX + 2 CO2 + 2 L-Methionine + 2 5'-Deoxyadenosine (R06895, EC 1.3.98.3). Catalysed by oxygen-independent coproporphyrinogen III oxidase: TH63_15885.
9. Protoporphyrinogen IX => Protoporphyrin. Protoporphyrinogen IX + 3 Oxygen <=> Protoporphyrin + 3 Hydrogen peroxide (R03222, EC 1.3.3.4). Catalysed by protoporphyrinogen/coproporphyrinogen III oxidase: TH63_11170. Alternatively: Protoporphyrinogen IX + 3 Acceptor <=> Protoporphyrin + 3 Reduced acceptor (R12605, EC 1.3.99.-). Catalysed by protoporphyrinogen IX oxidase: TH63_15880.
10. Protoporphyrin <=> Heme. Protoporphyrin + Fe2+ <=> Heme + 2 H+ (R00310, EC 4.98.1.1). Catalysed by protoporphyrin/coproporphyrin ferrochelatase: TH63_19255.

## Histidine biosynthesis, PRPP => histidine (module M00026, complete in this genome)
1. 5-Phospho-alpha-D-ribose 1-diphosphate <=> 1-(5-Phospho-D-ribosyl)-ATP. 1-(5-Phospho-D-ribosyl)-ATP + Diphosphate <=> ATP + 5-Phospho-alpha-D-ribose 1-diphosphate (R01071, EC 2.4.2.17). Catalysed by ATP phosphoribosyltransferase: TH63_07825.
2. 1-(5-Phospho-D-ribosyl)-ATP <=> Phosphoribosyl-AMP. 1-(5-Phospho-D-ribosyl)-ATP + H2O <=> Phosphoribosyl-AMP + Diphosphate (R04035, EC 3.6.1.31). Catalysed by phosphoribosyl-AMP cyclohydrolase / phosphoribosyl-ATP pyrophosphohydrolase: TH63_07790.
3. Phosphoribosyl-AMP <=> 5-(5-Phospho-D-ribosylaminoformimino)-1-(5-phosphoribosyl)-imidazole-4-carboxamide. Phosphoribosyl-AMP + H2O <=> 5-(5-Phospho-D-ribosylaminoformimino)-1-(5-phosphoribosyl)-imidazole-4-carboxamide (R04037, EC 3.5.4.19). Catalysed by phosphoribosyl-AMP cyclohydrolase / phosphoribosyl-ATP pyrophosphohydrolase: TH63_07790.
4. 5-(5-Phospho-D-ribosylaminoformimino)-1-(5-phosphoribosyl)-imidazole-4-carboxamide <=> N-(5'-Phospho-D-1'-ribulosylformimino)-5-amino-1-(5''-phospho-D-ribosyl)-4-imidazolecarboxamide (R04640, EC 5.3.1.16). Catalysed by phosphoribosylformimino-5-aminoimidazole carboxamide ribotide isomerase: TH63_07800.
5. N-(5'-Phospho-D-1'-ribulosylformimino)-5-amino-1-(5''-phospho-D-ribosyl)-4-imidazolecarboxamide <=> D-erythro-1-(Imidazol-4-yl)glycerol 3-phosphate. N-(5'-Phospho-D-1'-ribulosylformimino)-5-amino-1-(5''-phospho-D-ribosyl)-4-imidazolecarboxamide + L-Glutamine <=> D-erythro-1-(Imidazol-4-yl)glycerol 3-phosphate + 1-(5'-Phosphoribosyl)-5-amino-4-imidazolecarboxamide + L-Glutamate (R04558, EC 4.3.2.10). Catalysed by imidazole glycerol-phosphate synthase subunit HisF: TH63_02785, TH63_07795; imidazole glycerol-phosphate synthase subunit HisH: TH63_02780, hisH (TH63_07805).
6. D-erythro-1-(Imidazol-4-yl)glycerol 3-phosphate <=> 3-(Imidazol-4-yl)-2-oxopropyl phosphate. D-erythro-1-(Imidazol-4-yl)glycerol 3-phosphate <=> 3-(Imidazol-4-yl)-2-oxopropyl phosphate + H2O (R03457, EC 4.2.1.19). Catalysed by imidazoleglycerol-phosphate dehydratase / histidinol-phosphatase: TH63_07810.
7. 3-(Imidazol-4-yl)-2-oxopropyl phosphate <=> L-Histidinol phosphate. L-Histidinol phosphate + 2-Oxoglutarate <=> 3-(Imidazol-4-yl)-2-oxopropyl phosphate + L-Glutamate (R03243, EC 2.6.1.9). Catalysed by histidinol-phosphate aminotransferase: TH63_07815.
8. L-Histidinol phosphate <=> L-Histidinol. L-Histidinol phosphate + H2O <=> L-Histidinol + Orthophosphate (R03013, EC 3.1.3.15). Catalysed by imidazoleglycerol-phosphate dehydratase / histidinol-phosphatase: TH63_07810.
9. L-Histidinol <=> L-Histidinal. L-Histidinol + NAD+ <=> L-Histidinal + NADH + H+ (R03012, EC 1.1.1.23). Catalysed by histidinol dehydrogenase: TH63_07820.
10. L-Histidinal <=> L-Histidine. L-Histidinal + H2O + NAD+ <=> L-Histidine + NADH + H+ (R01163, EC 1.1.1.23). Catalysed by histidinol dehydrogenase: TH63_07820.

## Lysine biosynthesis, DAP aminotransferase pathway, aspartate => lysine (module M00527, complete in this genome)
1. L-Aspartate <=> 4-Phospho-L-aspartate. ATP + L-Aspartate <=> ADP + 4-Phospho-L-aspartate (R00480, EC 2.7.2.4). Catalysed by aspartate kinase: TH63_09570, TH63_12610.
2. 4-Phospho-L-aspartate <=> L-Aspartate 4-semialdehyde. L-Aspartate 4-semialdehyde + Orthophosphate + NADP+ <=> 4-Phospho-L-aspartate + NADPH + H+ (R02291, EC 1.2.1.11). Catalysed by aspartate-semialdehyde dehydrogenase: TH63_00645.
3. L-Aspartate 4-semialdehyde <=> (2S,4S)-4-Hydroxy-2,3,4,5-tetrahydrodipicolinate. L-Aspartate 4-semialdehyde + Pyruvate <=> (2S,4S)-4-Hydroxy-2,3,4,5-tetrahydrodipicolinate + H2O (R10147, EC 4.3.3.7). Catalysed by 4-hydroxy-tetrahydrodipicolinate synthase: TH63_06635.
4. (2S,4S)-4-Hydroxy-2,3,4,5-tetrahydrodipicolinate <=> 2,3,4,5-Tetrahydrodipicolinate. 2,3,4,5-Tetrahydrodipicolinate + NAD+ + H2O <=> (2S,4S)-4-Hydroxy-2,3,4,5-tetrahydrodipicolinate + NADH + H+ (R04198, EC 1.17.1.8). Catalysed by 4-hydroxy-tetrahydrodipicolinate reductase: TH63_06110. Alternatively: 2,3,4,5-Tetrahydrodipicolinate + NADP+ + H2O <=> (2S,4S)-4-Hydroxy-2,3,4,5-tetrahydrodipicolinate + NADPH + H+ (R04199, EC 1.17.1.8). Catalysed by 4-hydroxy-tetrahydrodipicolinate reductase: TH63_06110.
5. 2,3,4,5-Tetrahydrodipicolinate <=> LL-2,6-Diaminoheptanedioate. LL-2,6-Diaminoheptanedioate + 2-Oxoglutarate <=> 2,3,4,5-Tetrahydrodipicolinate + L-Glutamate + H2O (R07613, EC 2.6.1.83). Catalysed by LL-diaminopimelate aminotransferase: TH63_06460.
6. LL-2,6-Diaminoheptanedioate <=> meso-2,6-Diaminoheptanedioate (R02735, EC 5.1.1.7). Catalysed by diaminopimelate epimerase: TH63_01300.
7. meso-2,6-Diaminoheptanedioate <=> L-Lysine. meso-2,6-Diaminoheptanedioate <=> L-Lysine + CO2 (R00451, EC 4.1.1.20). Catalysed by diaminopimelate decarboxylase: TH63_09575.

## Tryptophan biosynthesis, chorismate => tryptophan (module M00023, complete in this genome)
1. Chorismate <=> Anthranilate. Chorismate + Ammonia <=> Anthranilate + Pyruvate + H2O (R00985, EC 4.1.3.27). Catalysed by anthranilate synthase component I: TH63_06505; anthranilate synthase component II: TH63_16450. Alternatively: Chorismate + L-Glutamine <=> Anthranilate + Pyruvate + L-Glutamate (R00986, EC 4.1.3.27). Catalysed by anthranilate synthase component I: TH63_06505; anthranilate synthase component II: TH63_16450.
2. Anthranilate <=> N-(5-Phospho-D-ribosyl)anthranilate. N-(5-Phospho-D-ribosyl)anthranilate + Diphosphate <=> Anthranilate + 5-Phospho-alpha-D-ribose 1-diphosphate (R01073, EC 2.4.2.18). Catalysed by anthranilate phosphoribosyltransferase: TH63_06515.
3. N-(5-Phospho-D-ribosyl)anthranilate <=> 1-(2-Carboxyphenylamino)-1-deoxy-D-ribulose 5-phosphate (R03509, EC 5.3.1.24). Catalysed by phosphoribosylanthranilate isomerase: TH63_06525, TH63_07855.
4. 1-(2-Carboxyphenylamino)-1-deoxy-D-ribulose 5-phosphate <=> Indoleglycerol phosphate. 1-(2-Carboxyphenylamino)-1-deoxy-D-ribulose 5-phosphate <=> Indoleglycerol phosphate + CO2 + H2O (R03508, EC 4.1.1.48). Catalysed by indole-3-glycerol phosphate synthase: TH63_06520.
5. Indoleglycerol phosphate <=> L-Tryptophan. L-Serine + Indoleglycerol phosphate <=> L-Tryptophan + D-Glyceraldehyde 3-phosphate + H2O (R02722, EC 4.2.1.20). Catalysed by tryptophan synthase alpha chain: TH63_06535; tryptophan synthase beta chain: TH63_06530.

## Threonine biosynthesis, aspartate => homoserine => threonine (module M00018, complete in this genome)
1. L-Aspartate <=> 4-Phospho-L-aspartate. Reaction R00480 (TH63_09570, TH63_12610), as in step 1 of module M00527.
2. 4-Phospho-L-aspartate <=> L-Aspartate 4-semialdehyde. Reaction R02291 (TH63_00645), as in step 2 of module M00527.
3. L-Aspartate 4-semialdehyde <=> L-Homoserine. L-Homoserine + NAD+ <=> L-Aspartate 4-semialdehyde + NADH + H+ (R01773, EC 1.1.1.3). Catalysed by homoserine dehydrogenase: TH63_09580. Alternatively: L-Homoserine + NADP+ <=> L-Aspartate 4-semialdehyde + NADPH + H+ (R01775, EC 1.1.1.3). Catalysed by homoserine dehydrogenase: TH63_09580.
4. L-Homoserine <=> O-Phospho-L-homoserine. ATP + L-Homoserine <=> ADP + O-Phospho-L-homoserine (R01771, EC 2.7.1.39). Catalysed by homoserine kinase: TH63_06325.
5. O-Phospho-L-homoserine <=> L-Threonine. O-Phospho-L-homoserine + H2O <=> L-Threonine + Orthophosphate (R01466, EC 4.2.3.1). Catalysed by threonine synthase: TH63_06320, TH63_07315.

## Lycopene biosynthesis, geranylgeranyl-PP => lycopene (module M00097, complete in this genome)
1. Geranylgeranyl diphosphate <=> Prephytoene diphosphate. 2 Geranylgeranyl diphosphate <=> Diphosphate + Prephytoene diphosphate (R02065, EC 2.5.1.32). Catalysed by 15-cis-phytoene synthase: TH63_10585.
2. Prephytoene diphosphate <=> 15-cis-Phytoene. Prephytoene diphosphate <=> Diphosphate + 15-cis-Phytoene (R04218, EC 2.5.1.32). Catalysed by 15-cis-phytoene synthase: TH63_10585.
3. 15-cis-Phytoene <=> 15,9'-dicis-Phytofluene. Reaction R09653.
4. 15,9'-dicis-Phytofluene <=> 9,15,9'-tricis-zeta-Carotene. Reaction R09654.
5. 9,15,9'-tricis-zeta-Carotene <=> 9,9'-dicis-zeta-Carotene. Reaction R09655.
6. 9,9'-dicis-zeta-Carotene <=> 7,9,9'-tricis-Neurosporene. Reaction R09656.
7. 7,9,9'-tricis-Neurosporene <=> 7,9,7',9'-tetracis-Lycopene. Reaction R09658.
8. 7,9,7',9'-tetracis-Lycopene <=> Lycopene. Reaction R07512.
9. From the product of step 2: 15-cis-Phytoene <=> all-trans-Phytofluene. 15-cis-Phytoene + Acceptor <=> all-trans-Phytofluene + Reduced acceptor (R09692, EC 1.3.99.28, 1.3.99.29, 1.3.99.31). Catalysed by phytoene desaturase: TH63_10590.
10. all-trans-Phytofluene <=> all-trans-zeta-Carotene. all-trans-Phytofluene + Acceptor <=> all-trans-zeta-Carotene + Reduced acceptor (R04787, EC 1.3.99.28, 1.3.99.29, 1.3.99.31). Catalysed by phytoene desaturase: TH63_10590.
11. all-trans-zeta-Carotene <=> all-trans-Neurosporene. all-trans-zeta-Carotene + Reduced acceptor + Oxygen <=> all-trans-Neurosporene + 2 H2O + Acceptor (R04798, EC 1.3.99.26, 1.3.99.28, 1.3.99.31). Catalysed by phytoene desaturase: TH63_10590.
12. all-trans-Neurosporene <=> Lycopene. all-trans-Neurosporene + Reduced acceptor + Oxygen <=> Lycopene + Acceptor + 2 H2O (R04800, EC 1.3.99.26, 1.3.99.31). Catalysed by phytoene desaturase: TH63_10590.

## dTDP-L-Rha biosynthesis, Glc-1P => dTDP-L-Rha (module M00793, complete in this genome)
1. D-Glucose 1-phosphate <=> dTDP-glucose. dTTP + D-Glucose 1-phosphate <=> Diphosphate + dTDP-glucose (R02328, EC 2.7.7.24). Catalysed by glucose-1-phosphate thymidylyltransferase: TH63_16500, TH63_16865, TH63_18265.
2. dTDP-glucose <=> dTDP-4-oxo-6-deoxy-D-glucose. dTDP-glucose <=> dTDP-4-oxo-6-deoxy-D-glucose + H2O (R06513, EC 4.2.1.46). Catalysed by dTDP-glucose 4,6-dehydratase: TH63_02705, TH63_16875.
3. dTDP-4-oxo-6-deoxy-D-glucose <=> dTDP-4-dehydro-beta-L-rhamnose (R06514, EC 5.1.3.13). Catalysed by dTDP-4-dehydrorhamnose 3,5-epimerase: TH63_15245.
4. dTDP-4-dehydro-beta-L-rhamnose <=> dTDP-L-rhamnose. dTDP-L-rhamnose + NADP+ <=> dTDP-4-dehydro-beta-L-rhamnose + NADPH + H+ (R02777, EC 1.1.1.133). Catalysed by dTDP-4-dehydrorhamnose reductase: TH63_02305.

## Astaxanthin biosynthesis, beta-carotene => astaxanthin (module M01044, complete in this genome)
1. beta-Carotene <=> Echinenone. beta-Carotene + 2 Reduced acceptor + 2 Oxygen <=> Echinenone + 2 Acceptor + 3 H2O (R05345, EC 1.14.99.63). Catalysed by beta-carotene/zeaxanthin 4-ketolase: TH63_10565.
2. Echinenone <=> Canthaxanthin. Echinenone + 2 Reduced acceptor + 2 Oxygen <=> Canthaxanthin + 2 Acceptor + 3 H2O (R07563, EC 1.14.99.63). Catalysed by beta-carotene/zeaxanthin 4-ketolase: TH63_10565.
3. Canthaxanthin <=> Phoenicoxanthin. Canthaxanthin + 2 Reduced ferredoxin + H+ + Oxygen <=> Phoenicoxanthin + 2 Oxidized ferredoxin + H2O (R07568, EC 1.14.15.24). Catalysed by beta-carotene 3-hydroxylase: TH63_10610.
4. Phoenicoxanthin <=> Astaxanthin. Phoenicoxanthin + 2 Reduced ferredoxin + H+ + Oxygen <=> Astaxanthin + 2 Oxidized ferredoxin + H2O (R07572, EC 1.14.15.24). Catalysed by beta-carotene 3-hydroxylase: TH63_10610.

## Cysteine biosynthesis, serine => cysteine (module M00021, complete in this genome)
1. L-Serine <=> O-Acetyl-L-serine. L-Serine + Acetyl-CoA <=> O-Acetyl-L-serine + CoA (R00586, EC 2.3.1.30). Catalysed by serine O-acetyltransferase: TH63_13830.
2. O-Acetyl-L-serine + Hydrogen sulfide <=> L-Cysteine. O-Acetyl-L-serine + Hydrogen sulfide <=> L-Cysteine + Acetate (R00897, EC 2.5.1.47). Catalysed by cysteine synthase: TH63_13825.

## Valine/isoleucine biosynthesis, pyruvate => valine / 2-oxobutanoate => isoleucine (module M00019, partly present)
1. Pyruvate <=> (S)-2-Acetolactate. (S)-2-Acetolactate + CO2 <=> 2 Pyruvate (R00226, EC 2.2.1.6). Catalysed by acetolactate synthase I/II/III large subunit: TH63_04410; acetolactate synthase I/III small subunit: TH63_04415.
2. (S)-2-Acetolactate <=> 3-Hydroxy-3-methyl-2-oxobutanoic acid (R05071, EC 1.1.1.86). Catalysed by ketol-acid reductoisomerase: TH63_04420.
3. 3-Hydroxy-3-methyl-2-oxobutanoic acid <=> (R)-2,3-Dihydroxy-3-methylbutanoate. (R)-2,3-Dihydroxy-3-methylbutanoate + NADP+ <=> 3-Hydroxy-3-methyl-2-oxobutanoic acid + NADPH + H+ (R04440, EC 1.1.1.86). Catalysed by ketol-acid reductoisomerase: TH63_04420.
- Alternative to steps 2-3: (S)-2-Acetolactate => (R)-2,3-Dihydroxy-3-methylbutanoate. (R)-2,3-Dihydroxy-3-methylbutanoate + NADP+ <=> (S)-2-Acetolactate + NADPH + H+ (R04439, EC 1.1.1.86). Catalysed by ketol-acid reductoisomerase: TH63_04420.
4. (R)-2,3-Dihydroxy-3-methylbutanoate <=> 3-Methyl-2-oxobutanoic acid. Reaction R04441.
5. 3-Methyl-2-oxobutanoic acid <=> L-Valine. L-Valine + 2-Oxoglutarate <=> 3-Methyl-2-oxobutanoic acid + L-Glutamate (R01214, EC 2.6.1.42). Catalysed by branched-chain amino acid aminotransferase: TH63_04745, TH63_12340.
6. New starting compound: 2-Oxobutanoate <=> (S)-2-Aceto-2-hydroxybutanoate. Pyruvate + 2-Oxobutanoate <=> (S)-2-Aceto-2-hydroxybutanoate + CO2 (R08648, EC 2.2.1.6). Catalysed by acetolactate synthase I/II/III large subunit: TH63_04410; acetolactate synthase I/III small subunit: TH63_04415.
7. (S)-2-Aceto-2-hydroxybutanoate <=> (R)-3-Hydroxy-3-methyl-2-oxopentanoate (R05069, EC 1.1.1.86). Catalysed by ketol-acid reductoisomerase: TH63_04420.
8. (R)-3-Hydroxy-3-methyl-2-oxopentanoate <=> (R)-2,3-Dihydroxy-3-methylpentanoate. (R)-2,3-Dihydroxy-3-methylpentanoate + NADP+ <=> (R)-3-Hydroxy-3-methyl-2-oxopentanoate + NADPH + H+ (R05068, EC 1.1.1.86). Catalysed by ketol-acid reductoisomerase: TH63_04420.
9. (R)-2,3-Dihydroxy-3-methylpentanoate <=> (S)-3-Methyl-2-oxopentanoic acid. Reaction R05070.
10. (S)-3-Methyl-2-oxopentanoic acid <=> L-Isoleucine. L-Isoleucine + 2-Oxoglutarate <=> (S)-3-Methyl-2-oxopentanoic acid + L-Glutamate (R02199, EC 2.6.1.42). Catalysed by branched-chain amino acid aminotransferase: TH63_04745, TH63_12340.

## Riboflavin biosynthesis, plants and bacteria, GTP => riboflavin/FMN/FAD (module M00125, partly present)
1. GTP <=> 2,5-Diamino-6-(5-phospho-D-ribosylamino)pyrimidin-4(3H)-one. GTP + 4 H2O <=> Formate + 2,5-Diamino-6-(5-phospho-D-ribosylamino)pyrimidin-4(3H)-one + 2 Orthophosphate (R00425, EC 3.5.4.25). Catalysed by 3,4-dihydroxy 2-butanone 4-phosphate synthase / GTP cyclohydrolase II: TH63_12945.
2. 2,5-Diamino-6-(5-phospho-D-ribosylamino)pyrimidin-4(3H)-one <=> 5-Amino-6-(5'-phosphoribosylamino)uracil. 2,5-Diamino-6-(5-phospho-D-ribosylamino)pyrimidin-4(3H)-one + H2O <=> 5-Amino-6-(5'-phosphoribosylamino)uracil + Ammonia (R03459, EC 3.5.4.26). Catalysed by diaminohydroxyphosphoribosylaminopyrimidine deaminase / 5-amino-6-(5-phosphoribosylamino)uracil reductase: TH63_16900.
3. 5-Amino-6-(5'-phosphoribosylamino)uracil <=> 5-Amino-6-(5'-phospho-D-ribitylamino)uracil. 5-Amino-6-(5'-phospho-D-ribitylamino)uracil + NADP+ <=> 5-Amino-6-(5'-phosphoribosylamino)uracil + NADPH + H+ (R03458, EC 1.1.1.193). Catalysed by diaminohydroxyphosphoribosylaminopyrimidine deaminase / 5-amino-6-(5-phosphoribosylamino)uracil reductase: TH63_16900.
4. 5-Amino-6-(5'-phospho-D-ribitylamino)uracil <=> 5-Amino-6-(1-D-ribitylamino)uracil. Reaction R07280.
5. New starting compound: D-Ribulose 5-phosphate <=> L-3,4-Dihydroxybutan-2-one 4-phosphate. D-Ribulose 5-phosphate <=> L-3,4-Dihydroxybutan-2-one 4-phosphate + Formate (R07281, EC 4.1.99.12). Catalysed by 3,4-dihydroxy 2-butanone 4-phosphate synthase / GTP cyclohydrolase II: TH63_12945.
6. 5-Amino-6-(1-D-ribitylamino)uracil + L-3,4-Dihydroxybutan-2-one 4-phosphate <=> 6,7-Dimethyl-8-(D-ribityl)lumazine. 5-Amino-6-(1-D-ribitylamino)uracil + L-3,4-Dihydroxybutan-2-one 4-phosphate <=> 6,7-Dimethyl-8-(D-ribityl)lumazine + 2 H2O + Orthophosphate (R04457, EC 2.5.1.78). Catalysed by 6,7-dimethyl-8-ribityllumazine synthase: TH63_17590.
7. 6,7-Dimethyl-8-(D-ribityl)lumazine <=> Riboflavin. 2 6,7-Dimethyl-8-(D-ribityl)lumazine <=> Riboflavin + 5-Amino-6-(1-D-ribitylamino)uracil (R00066, EC 2.5.1.9). Catalysed by riboflavin synthase: TH63_07375.
8. Riboflavin <=> FMN. ATP + Riboflavin <=> ADP + FMN (R00549, EC 2.7.1.26). Catalysed by riboflavin kinase / FMN adenylyltransferase: TH63_05930.
9. FMN <=> FAD. ATP + FMN <=> Diphosphate + FAD (R00161, EC 2.7.7.2). Catalysed by riboflavin kinase / FMN adenylyltransferase: TH63_05930.

## Menaquinone biosynthesis, chorismate (+ polyprenyl-PP) => menaquinol (module M00116, partly present)
1. Chorismate <=> Isochorismate (R01717, EC 5.4.4.2). Catalysed by isochorismate synthase: TH63_05620.
2. Isochorismate <=> 2-Succinyl-5-enolpyruvyl-6-hydroxy-3-cyclohexene-1-carboxylate. Isochorismate + 2-Oxoglutarate <=> 2-Succinyl-5-enolpyruvyl-6-hydroxy-3-cyclohexene-1-carboxylate + CO2 (R08165, EC 2.2.1.9). Catalysed by 2-succinyl-5-enolpyruvyl-6-hydroxy-3-cyclohexene-1-carboxylate synthase: TH63_05625.
3. 2-Succinyl-5-enolpyruvyl-6-hydroxy-3-cyclohexene-1-carboxylate <=> (1R,6R)-6-Hydroxy-2-succinylcyclohexa-2,4-diene-1-carboxylate. Reaction R08166.
4. (1R,6R)-6-Hydroxy-2-succinylcyclohexa-2,4-diene-1-carboxylate <=> 2-Succinylbenzoate. 2-Succinylbenzoate + H2O <=> (1R,6R)-6-Hydroxy-2-succinylcyclohexa-2,4-diene-1-carboxylate (R04031, EC 4.2.1.113). Catalysed by o-succinylbenzoate synthase: TH63_08490.
5. 2-Succinylbenzoate <=> 2-Succinylbenzoyl-CoA. ATP + 2-Succinylbenzoate + CoA <=> AMP + Diphosphate + 2-Succinylbenzoyl-CoA (R04030, EC 6.2.1.26). Catalysed by o-succinylbenzoate---CoA ligase: TH63_05645.
6. 2-Succinylbenzoyl-CoA <=> 1,4-Dihydroxy-2-naphthoyl-CoA. 2-Succinylbenzoyl-CoA <=> 1,4-Dihydroxy-2-naphthoyl-CoA + H2O (R07263, EC 4.1.3.36). Catalysed by naphthoate synthase: TH63_05640.
7. 1,4-Dihydroxy-2-naphthoyl-CoA <=> 1,4-Dihydroxy-2-naphthoate. 1,4-Dihydroxy-2-naphthoyl-CoA + H2O <=> 1,4-Dihydroxy-2-naphthoate + CoA (R07262, EC 3.1.2.28). Catalysed by 1,4-dihydroxy-2-naphthoyl-CoA hydrolase: TH63_05615.
8. 1,4-Dihydroxy-2-naphthoate + all-trans-Polyprenyl diphosphate <=> Demethylmenaquinol. all-trans-Polyprenyl diphosphate + 1,4-Dihydroxy-2-naphthoate <=> Demethylmenaquinol + Diphosphate + CO2 (R10757, EC 2.5.1.74). Catalysed by 1,4-dihydroxy-2-naphthoate polyprenyltransferase: TH63_11135.
9. Demethylmenaquinol <=> Menaquinol. Demethylmenaquinol + S-Adenosyl-L-methionine <=> Menaquinol + S-Adenosyl-L-homocysteine (R09736, EC 2.1.1.163). Catalysed by demethylmenaquinone methyltransferase / 2-methoxy-6-polyprenyl-1,4-benzoquinol methylase: TH63_12580.

## C5 isoprenoid biosynthesis, non-mevalonate pathway (module M00096, partly present)
1. D-Glyceraldehyde 3-phosphate + Pyruvate <=> 1-Deoxy-D-xylulose 5-phosphate. Pyruvate + D-Glyceraldehyde 3-phosphate <=> 1-Deoxy-D-xylulose 5-phosphate + CO2 (R05636, EC 2.2.1.7). Catalysed by 1-deoxy-D-xylulose-5-phosphate synthase: TH63_00615.
2. 1-Deoxy-D-xylulose 5-phosphate <=> 2-C-Methyl-D-erythritol 4-phosphate. 2-C-Methyl-D-erythritol 4-phosphate + NADP+ <=> 1-Deoxy-D-xylulose 5-phosphate + NADPH + H+ (R05688, EC 1.1.1.267). Catalysed by 1-deoxy-D-xylulose-5-phosphate reductoisomerase: TH63_12410.
3. 2-C-Methyl-D-erythritol 4-phosphate <=> 4-(Cytidine 5'-diphospho)-2-C-methyl-D-erythritol. 2-C-Methyl-D-erythritol 4-phosphate + CTP <=> 4-(Cytidine 5'-diphospho)-2-C-methyl-D-erythritol + Diphosphate (R05633, EC 2.7.7.60). Catalysed by 2-C-methyl-D-erythritol 4-phosphate cytidylyltransferase: TH63_16125.
4. 4-(Cytidine 5'-diphospho)-2-C-methyl-D-erythritol <=> 2-Phospho-4-(cytidine 5'-diphospho)-2-C-methyl-D-erythritol. 4-(Cytidine 5'-diphospho)-2-C-methyl-D-erythritol + ATP <=> 2-Phospho-4-(cytidine 5'-diphospho)-2-C-methyl-D-erythritol + ADP (R05634, EC 2.7.1.148). Catalysed by 4-diphosphocytidyl-2-C-methyl-D-erythritol kinase: TH63_13885.
5. 2-Phospho-4-(cytidine 5'-diphospho)-2-C-methyl-D-erythritol <=> 2-C-Methyl-D-erythritol 2,4-cyclodiphosphate. 2-Phospho-4-(cytidine 5'-diphospho)-2-C-methyl-D-erythritol <=> 2-C-Methyl-D-erythritol 2,4-cyclodiphosphate + CMP (R05637, EC 4.6.1.12). Catalysed by 2-C-methyl-D-erythritol 2,4-cyclodiphosphate synthase: TH63_19115.
6. 2-C-Methyl-D-erythritol 2,4-cyclodiphosphate <=> 1-Hydroxy-2-methyl-2-butenyl 4-diphosphate. 2-C-Methyl-D-erythritol 2,4-cyclodiphosphate + 2 Reduced ferredoxin <=> 1-Hydroxy-2-methyl-2-butenyl 4-diphosphate + H2O + 2 Oxidized ferredoxin (R08689, EC 1.17.7.1). Catalysed by (E)-4-hydroxy-3-methylbut-2-enyl-diphosphate synthase: TH63_06910. Alternatively: 1-Hydroxy-2-methyl-2-butenyl 4-diphosphate + H2O + Oxidized flavodoxin <=> 2-C-Methyl-D-erythritol 2,4-cyclodiphosphate + Reduced flavodoxin (R10859, EC 1.17.7.3). Catalysed by (E)-4-hydroxy-3-methylbut-2-enyl-diphosphate synthase: TH63_06910.
7. 1-Hydroxy-2-methyl-2-butenyl 4-diphosphate <=> Isopentenyl diphosphate. 1-Hydroxy-2-methyl-2-butenyl 4-diphosphate + 2 Reduced ferredoxin + 2 H+ <=> Isopentenyl diphosphate + 2 Oxidized ferredoxin + H2O (R05884, EC 1.17.7.4). Catalysed by 4-hydroxy-3-methylbut-2-en-1-yl diphosphate reductase: TH63_10570, TH63_14300.
8. Isopentenyl diphosphate <=> Dimethylallyl diphosphate. Reaction R01123.

## Shikimate pathway, phosphoenolpyruvate + erythrose-4P => chorismate (module M00022, partly present)
1. Phosphoenolpyruvate + D-Erythrose 4-phosphate <=> 2-Dehydro-3-deoxy-D-arabino-heptonate 7-phosphate. Phosphoenolpyruvate + D-Erythrose 4-phosphate + H2O <=> 2-Dehydro-3-deoxy-D-arabino-heptonate 7-phosphate + Orthophosphate (R01826, EC 2.5.1.54). Catalysed by 3-deoxy-7-phosphoheptulonate synthase: TH63_06540.
2. 2-Dehydro-3-deoxy-D-arabino-heptonate 7-phosphate <=> 3-Dehydroquinate. 2-Dehydro-3-deoxy-D-arabino-heptonate 7-phosphate <=> 3-Dehydroquinate + Orthophosphate (R03083, EC 4.2.3.4). Catalysed by 3-dehydroquinate synthase: TH63_12130.
3. 3-Dehydroquinate <=> 3-Dehydroshikimate. 3-Dehydroquinate <=> 3-Dehydroshikimate + H2O (R03084, EC 4.2.1.10). Catalysed by 3-dehydroquinate dehydratase II: TH63_12520.
4. 3-Dehydroshikimate <=> Shikimate. Reaction R02413.
5. Shikimate <=> Shikimate 3-phosphate. ATP + Shikimate <=> ADP + Shikimate 3-phosphate (R02412, EC 2.7.1.71). Catalysed by shikimate kinase: TH63_15655.
6. Shikimate 3-phosphate <=> 5-O-(1-Carboxyvinyl)-3-phosphoshikimate. Phosphoenolpyruvate + Shikimate 3-phosphate <=> Orthophosphate + 5-O-(1-Carboxyvinyl)-3-phosphoshikimate (R03460, EC 2.5.1.19). Catalysed by 3-phosphoshikimate 1-carboxyvinyltransferase: TH63_12125.
7. 5-O-(1-Carboxyvinyl)-3-phosphoshikimate <=> Chorismate. 5-O-(1-Carboxyvinyl)-3-phosphoshikimate <=> Chorismate + Orthophosphate (R01714, EC 4.2.3.5). Catalysed by chorismate synthase: TH63_02210.
